One subsystem of 856.21 (emmamglass/PATHGENN), a genome-scale metabolic model of Fusobacterium varium: 24 reactions and 28 genes.
The model file names no subsystems; reactions are grouped by the subsystem or pathway that their identifiers have in BiGG, VMH, KEGG or MetaCyc, so a group may be only a fragment of its pathway.
Gene identifiers with a prefix, such as fva:FV113G1_16230, appear to be sequence matches in KEGG and can belong to other species.

- L-Homoserine + NAD <=> L-Aspartate4-semialdehyde + NADH + H+ in the cytosol. Homoserine Dehydrogenase (EC 1.1.1.3), encoded by fva:FV113G1_16230.
- NADP + L-Homoserine <=> NADPH + H+ + L-Aspartate4-semialdehyde in the cytosol. Homoserine Dehydrogenase (EC 1.1.1.3), encoded by fva:FV113G1_16230.
- NADPH + H+ + 4-Phospho-L-aspartate <=> NADP + Phosphate + L-Aspartate4-semialdehyde in the cytosol. Aspartate-Semialdehyde Dehydrogenase (EC 1.2.1.11), encoded by kci:CKCE_0405 or ful:C4N20_04150 or fva:FV113G1_16250.
- ATP + L-Aspartate <=> 4-Phospho-L-aspartate + ADP in the cytosol. Aspartate Kinase (EC 2.7.2.4), encoded by ful:C4N20_04155 or fva:FV113G1_16240 or fva:FV113G1_08700.
- D-Serine => NH3 + Pyruvate in the cytosol. D-Serine Ammonia-Lyase (EC 4.3.1.18), encoded by fva:FV113G1_12790 or pkr:AYO71_14990.
- Pyruvate + L-Serine <=> L-Alanine + Hydroxypyruvate in the cytosol. Serine--Pyruvate Aminotransferase (EC 2.6.1.51), encoded by pcl:Pcal_1612.
- Glyoxalate + L-Serine <=> Hydroxypyruvate + Glycine in the cytosol. Serine--Glyoxylate Aminotransferase (EC 2.6.1.45), encoded by pcl:Pcal_1612.
- L-Serine + Tetrahydrofolate <=> H2O + Glycine + 5-10-Methylenetetrahydrofolate in the cytosol. 5,10-Methylenetetrahydrofolate:glycine hydroxymethyltransferase (EC 2.1.2.1), encoded by fva:FV113G1_26480.
- L-Allothreonine <=> Glycine + Acetaldehyde in the cytosol. Rxn0-5234.M.Chlamyexp.L-Allo-Threonine (EC 4.1.2.48, 4.1.2.49, 4.1.2.5), encoded by ful:C4N20_03180.
- L-Threonine <=> Glycine + Acetaldehyde in the cytosol. Threonine Aldolase (EC 4.1.2.5), encoded by ful:C4N20_03180.
- L-Glutamate + Glyoxalate <=> 2-Oxoglutarate + Glycine in the cytosol. Glycine Transaminase (EC 2.6.1.4, 2.6.1.44), encoded by pcl:Pcal_1612.
- NADP + Glycerate <=> NADPH + H+ + Hydroxypyruvate in the cytosol. D-Glycerate Dehydrogenase (EC 1.1.1.79, 1.1.1.81), encoded by halu:HUG12_08345.
- NAD + Glycerate <=> NADH + H+ + Hydroxypyruvate in the cytosol. D-Glycerate Dehydrogenase (EC 1.1.1.26, 1.1.1.29, 1.1.1.81), encoded by halu:HUG12_08345 or ful:C4N20_09855.
- Creatine + H2O => Urea + Sarcosine in the cytosol. Creatine amidinohydrolase (EC 3.5.3.3), encoded by apm:HIMB5_00002710.
- H2O + O2 + Sarcosine => Formaldehyde + H2O2 + Glycine in the cytosol. SARCOX-RXN (EC 1.5.3.1), encoded by ctc:CTC_02435.
- L-Serine => NH3 + Pyruvate in the cytosol. L-Serine Ammonia-Lyase (EC 4.2.1.13, 4.3.1.17, 4.3.1.19), encoded by fva:FV113G1_18320 or fva:FV113G1_00120 or fva:FV113G1_12600.
- L-Serine + CDP-diacylglycerol <=> CMP + H+ + ps_BS in the cytosol. Cdp-Diacylglycerol:L-Serine 3-Phosphatidyltransferase (EC 2.7.8.8), encoded by ful:C4N20_02325.
- Dihydrolipolprotein + NAD <=> Lipoylprotein + NADH + H+ in the cytosol. dihydrolipoylprotein:NAD+ oxidoreductase (EC 1.8.1.4), encoded by rig:AOQ88_00325.
- ATP + L-Homoserine => O-Phospho-L-homoserine + ADP + H+ in the cytosol. ATP:L-homoserine O-phosphotransferase (EC 2.7.1.39), encoded by fva:FV113G1_14670 or ful:C4N20_15005 or fva:FV113G1_16210.
- H2O + O-Phospho-L-homoserine => Phosphate + L-Threonine in the cytosol. O-Phospho-L-homoserine phospho-lyase (adding water) (EC 4.2.3.1, 4.2.99.2), encoded by fva:FV113G1_16220.
- L-Threonine => NH3 + 2-Oxobutyrate in the cytosol. L-serine dehydratase (EC 4.3.1.19), encoded by fva:FV113G1_18320 or fva:FV113G1_12600.
- Ectoine + H2O <=> (2S)-2-acetamido-4-aminobutanoate in the cytosol. R09800 (EC 3.5.4.44), encoded by cfm:BJL90_04765.
- (2S)-2-acetamido-4-aminobutanoate + H2O <=> L-2,4-Diaminobutyrate + Acetate in the cytosol. N2-acetyl-L-2,4-diaminobutanoate amidohydrolase (EC 3.5.1.-, 3.5.1.125), encoded by bprs:CK3_07620 or mlo:mlr6093.
- H2O + Cystathionine => NH3 + L-Cysteine + 2-Oxobutyrate in the cytosol. L-Cystathionine Lysteine-Lyase (Deaminating) (EC 4.4.1.1), no gene assigned.

Subsystem: Glycine, serine and threonine metabolism